One subsystem of Gut microbiome atlas model msp_0551, a genome-scale metabolic model of [Eubacterium] sp. CAG:192 (metagenomic species pangenome msp_0551): 3 reactions.
The model file names no subsystems; reactions are grouped by the subsystem or pathway that their identifiers have in BiGG, VMH, KEGG or MetaCyc, so a group may be only a fragment of its pathway.

- 2 NADPH + 2 H+ + Trinitrotoluene -> H2O + 2 NADP + 4-Hydroxylamino-2,6-dinitrotoluene in the cytosol. rxn07804 (EC 1.-.-.-), no gene assigned.
- 2 NADH + 2 H+ + Trinitrotoluene -> H2O + 2 NAD + 4-Hydroxylamino-2,6-dinitrotoluene in the cytosol. rxn07807 (EC 1.-.-.-), no gene assigned.
- 2 NADH + 2 H+ + Trinitrotoluene <-> H2O + 2 NAD + 2-Hydroxylamino-4,6-dinitrotoluene in the cytosol. rxn07832 (EC 1.-.-.-), no gene assigned.

Subsystem: Nitrotoluene degradation